One subsystem of AGORA2 Shigella flexneri 2930 71, a genome-scale metabolic model of Shigella flexneri 2930 71, version 2.01: 3 reactions and 1 gene.

- H2O + Melibiose → D-Galactose + D-glucose in the cytosol. a-galactosidase (melibiose) (EC 3.2.1.22), encoded by SF293071_RS04315.
- H2O + Stachyose ⇌ D-Galactose + Raffinose in the cytosol. a-galactosidase (stachyose) (EC 3.2.1.22), encoded by SF293071_RS04315.
- H2O + Raffinose → D-Galactose + Sucrose in the cytosol. Raffinose galactohydrolase (EC 3.2.1.22), encoded by SF293071_RS04315.

Subsystem: Plant polysaccharide degradation